One subsystem of blankName (saracardoso/Metabolic_Models), a genome-scale metabolic model of Homo sapiens: 59 reactions and 13 genes.

- docosanoyl-CoA + FAD => (2E)-docosenoyl-CoA + FADH2 in the mitochondria. MAR03107 (EC 1.3.8.7, 1.3.8.8, 1.3.8.9, 1.3.99.-), encoded by ACADVL or ACADL or ACADM or ACAD9.
- (2E)-docosenoyl-CoA + H2O => 3-hydroxydocosanoyl-CoA in the mitochondria. MAR03108 (EC 4.2.1.17), encoded by HADHA and EHHADH and ECHS1.
- 3-hydroxydocosanoyl-CoA + NAD+ => 3-oxodocosanoyl-CoA + H+ + NADH in the mitochondria. MAR03109 (EC 1.1.1.35, 1.1.1.211), encoded by HSD17B10 and HADHA and HADH.
- 3-oxodocosanoyl-CoA + CoA => acetyl-CoA + eicosanoyl-CoA in the mitochondria. MAR03110 (EC 2.3.1.16, 1.1.1.211), encoded by HADHA and HADHB and ACAA2.
- eicosanoyl-CoA + FAD => (2E)-eicosenoyl-CoA + FADH2 in the mitochondria. MAR03111 (EC 1.3.8.7, 1.3.8.8, 1.3.8.9, 1.3.99.-), encoded by ACADVL or ACADL or ACADM or ACAD9.
- (2E)-eicosenoyl-CoA + H2O => 3-hydroxyeicosanoyl-CoA in the mitochondria. MAR03112 (EC 4.2.1.17), encoded by HADHA and EHHADH and ECHS1.
- 3-hydroxyeicosanoyl-CoA + NAD+ => 3-oxoeicosanoyl-CoA + H+ + NADH in the mitochondria. MAR03113 (EC 1.1.1.35, 1.1.1.211), encoded by HSD17B10 and HADHA and HADH.
- 3-oxoeicosanoyl-CoA + CoA => acetyl-CoA + stearoyl-CoA in the mitochondria. MAR03114 (EC 2.3.1.16, 1.1.1.211), encoded by HADHA and HADHB and ACAA2.
- FAD + stearoyl-CoA => (2E)-octadecenoyl-CoA + FADH2 in the mitochondria. MAR03115 (EC 1.3.8.7, 1.3.8.8, 1.3.8.9, 1.3.99.-), encoded by ACADVL or ACADL or ACADM or ACAD9. Closed in the default model.
- (2E)-octadecenoyl-CoA + H2O => 3-hydroxyoctadecanoyl-CoA in the mitochondria. MAR03116 (EC 4.2.1.17), encoded by HADHA and EHHADH and ECHS1.
- 3-hydroxyoctadecanoyl-CoA + NAD+ => 3-oxooctadecanoyl-CoA + H+ + NADH in the mitochondria. MAR03117 (EC 1.1.1.35, 1.1.1.211), encoded by HSD17B10 and HADHA and HADH.
- 3-oxooctadecanoyl-CoA + CoA => acetyl-CoA + palmitoyl-CoA in the mitochondria. MAR03118 (EC 2.3.1.16, 1.1.1.211), encoded by HADHA and HADHB and ACAA2.
- FAD + palmitoyl-CoA => (2E)-hexadecenoyl-CoA + FADH2 in the mitochondria. MAR03121 (EC 1.3.8.7, 1.3.8.8, 1.3.8.9, 1.3.99.-), encoded by ACADVL or ACADL or ACADM or ACAD9. PMID 13295225, 1540149. Closed in the default model.
- (2E)-hexadecenoyl-CoA + H2O => (S)-3-hydroxyhexadecanoyl-CoA in the mitochondria. MAR03122 (EC 4.2.1.17), encoded by HADHA and EHHADH and ECHS1. PMID 8012501, 8188243, 1550553.
- (S)-3-hydroxyhexadecanoyl-CoA + NAD+ => 3-oxopalmitoyl-CoA + H+ + NADH in the mitochondria. MAR03123 (EC 1.1.1.35, 1.1.1.211), encoded by HSD17B10 and HADHA and HADH. PMID 10231530, 10329704, 1550553, 1651711, 7150615, 8188243, 8687463, 9553139.
- 3-oxopalmitoyl-CoA + CoA => acetyl-CoA + myristoyl-CoA in the mitochondria. MAR03125 (EC 2.3.1.16, 1.1.1.211), encoded by HADHA and HADHB and ACAA2. PMID 10706581, 1121274, 1679347, 3194209, 6378901, 8241273.
- FAD + myristoyl-CoA => (2E)-tetradecenoyl-CoA + FADH2 in the mitochondria. MAR03128 (EC 1.3.8.7, 1.3.8.8, 1.3.8.9, 1.3.99.-), encoded by ACADVL or ACADL or ACADM or ACAD9. PMID 13295225, 1540149. Closed in the default model.
- (2E)-tetradecenoyl-CoA + H2O => (S)-3-hydroxytetradecanoyl-CoA in the mitochondria. MAR03129 (EC 4.2.1.17), encoded by HADHA and EHHADH and ECHS1. PMID 8012501, 8188243, 1550553.
- (S)-3-hydroxytetradecanoyl-CoA + NAD+ => 3-oxotetradecanoyl-CoA + H+ + NADH in the mitochondria. MAR03130 (EC 1.1.1.35, 1.1.1.211), encoded by HSD17B10 and HADHA and HADH. PMID 10231530, 10329704, 1550553, 1651711, 7150615, 8188243, 8687463, 9553139, 1550553.
- 3-oxotetradecanoyl-CoA + CoA => acetyl-CoA + lauroyl-CoA in the mitochondria. MAR03132 (EC 2.3.1.16, 1.1.1.211), encoded by HADHA and HADHB and ACAA2. PMID 1121274, 1679347, 3194209, 6378901, 8241273, 1550553.
- FAD + lauroyl-CoA => (2E)-dodecenoyl-CoA + FADH2 in the mitochondria. MAR03135 (EC 1.3.8.7, 1.3.8.8, 1.3.8.9, 1.3.99.-), encoded by ACADVL or ACADL or ACADM or ACAD9. PMID 13295225, 1540149. Closed in the default model.
- (2E)-dodecenoyl-CoA + H2O => (S)-3-hydroxydodecanoyl-CoA in the mitochondria. MAR03136 (EC 4.2.1.17), encoded by HADHA and EHHADH and ECHS1. PMID 8012501, 8188243, 13295248.
- (S)-3-hydroxydodecanoyl-CoA + NAD+ => 3-oxododecanoyl-CoA + H+ + NADH in the mitochondria. MAR03137 (EC 1.1.1.35, 1.1.1.211), encoded by HSD17B10 and HADHA and HADH. PMID 10231530, 10329704, 1550553, 1651711, 7150615, 8188243, 8687463, 9553139, 8687463.
- 3-oxododecanoyl-CoA + CoA => acetyl-CoA + decanoyl-CoA in the mitochondria. MAR03139 (EC 2.3.1.16, 1.1.1.211), encoded by HADHA and HADHB and ACAA2. PMID 1121274, 1679347, 3194209, 6378901, 8241273, 1550553.
- decanoyl-CoA + FAD => (2E)-decenoyl-CoA + FADH2 in the mitochondria. MAR03142 (EC 1.3.8.7, 1.3.99.-), encoded by ACADM or ACAD9. PMID 13295225, 3597357.
- (2E)-decenoyl-CoA + H2O => (S)-hydroxydecanoyl-CoA in the mitochondria. MAR03143 (EC 4.2.1.17), encoded by HADHA and EHHADH and ECHS1. PMID 8012501, 8188243, 13295248.
- (S)-hydroxydecanoyl-CoA + NAD+ => 3-oxodecanoyl-CoA + H+ + NADH in the mitochondria. MAR03144 (EC 1.1.1.35, 1.1.1.211), encoded by HSD17B10 and HADHA and HADH. PMID 10231530, 10329704, 1550553, 1651711, 7150615, 8188243, 8687463, 9553139, 8687463.
- 3-oxodecanoyl-CoA + CoA => acetyl-CoA + octanoyl-CoA in the mitochondria. MAR03146 (EC 2.3.1.16, 1.1.1.211), encoded by HADHA and HADHB and ACAA2. PMID 1121274, 1679347, 3194209, 6378901, 8241273, 1550553.
- FAD + octanoyl-CoA => (2E)-octenoyl-CoA + FADH2 in the mitochondria. MAR03149 (EC 1.3.8.7, 1.3.99.-), encoded by ACADM or ACAD9. PMID 13295225, 3597357.
- (2E)-octenoyl-CoA + H2O => (S)-hydroxyoctanoyl-CoA in the mitochondria. MAR03150 (EC 4.2.1.17), encoded by HADHA and EHHADH and ECHS1. PMID 8012501, 8188243, 13295248.
- (S)-hydroxyoctanoyl-CoA + NAD+ => 3-oxooctanoyl-CoA + H+ + NADH in the mitochondria. MAR03151 (EC 1.1.1.35, 1.1.1.211), encoded by HSD17B10 and HADHA and HADH. PMID 10231530, 10329704, 1550553, 1651711, 7150615, 8188243, 8687463, 9553139, 8687463.
- 3-oxooctanoyl-CoA + CoA => acetyl-CoA + hexanoyl-CoA in the mitochondria. MAR03153 (EC 2.3.1.16, 1.1.1.211), encoded by HADHA and HADHB and ACAA2. PMID 1121274, 1679347, 3194209, 6378901, 8241273, 1550553.
- FAD + hexanoyl-CoA => (2E)-hexenoyl-CoA + FADH2 in the mitochondria. MAR03156 (EC 1.3.8.5), encoded by ACADSB. PMID 13295225, 3597357. Closed in the default model.
- (2E)-hexenoyl-CoA + H2O => (S)-hydroxyhexanoyl-CoA in the mitochondria. MAR03157 (EC 4.2.1.17), encoded by HADHA and EHHADH and ECHS1. PMID 8012501, 8188243, 13295248.
- (S)-hydroxyhexanoyl-CoA + NAD+ => 3-oxohexanoyl-CoA + H+ + NADH in the mitochondria. MAR03158 (EC 1.1.1.35, 1.1.1.211), encoded by HSD17B10 and HADHA and HADH. PMID 10231530, 10329704, 1550553, 1651711, 7150615, 8188243, 8687463, 9553139, 8687463.
- 3-oxohexanoyl-CoA + CoA => acetyl-CoA + butyryl-CoA in the mitochondria. MAR03160 (EC 2.3.1.16, 1.1.1.211), encoded by HADHA and HADHB and ACAA2. PMID 10806397, 1121274, 1679347, 1735445, 1979337, 2048733, 3194209, 6378901, 8241273, 1550553.
- (9E)-tetradecenoyl-CoA + 6 CoA + 5 FAD + 6 H2O + 6 NAD+ => 7 acetyl-CoA + 5 FADH2 + 6 H+ + 6 NADH in the mitochondria. MAR03398 (EC 4.2.1.17, 1.1.1.35, 1.1.1.211, 1.3.8.7, 1.3.8.8, 1.3.8.9, 2.3.1.16), encoded by ACAA1 or HSD17B10 or ACADVL or HADHA or ACADL or ACADM or ECHS1 or HADHB or HADH or ACAA2 or ACAD9.
- (13Z)-octadecenoyl-CoA + 8 CoA + 7 FAD + 8 H2O + 8 NAD+ => 9 acetyl-CoA + 7 FADH2 + 8 H+ + 8 NADH in the mitochondria. MAR03406 (EC 4.2.1.17, 1.1.1.35, 1.1.1.211, 1.3.8.7, 1.3.8.8, 1.3.8.9, 2.3.1.16), encoded by ACAA1 or HSD17B10 or ACADVL or HADHA or ACADL or ACADM or ECHS1 or HADHB or HADH or ACAA2 or ACAD9.
- (9E)-octadecenoyl-CoA + 8 CoA + 7 FAD + 8 H2O + 8 NAD+ => 9 acetyl-CoA + 7 FADH2 + 8 H+ + 8 NADH in the mitochondria. MAR03407 (EC 4.2.1.17, 1.1.1.35, 1.1.1.211, 1.3.8.7, 1.3.8.8, 1.3.8.9, 2.3.1.16), encoded by ACAA1 or HSD17B10 or ACADVL or HADHA or ACADL or ACADM or ECHS1 or HADHB or HADH or ACAA2 or ACAD9.
- (7Z)-octadecenoyl-CoA + 8 CoA + 7 FAD + 8 H2O + 8 NAD+ => 9 acetyl-CoA + 7 FADH2 + 8 H+ + 8 NADH in the mitochondria. MAR03408 (EC 4.2.1.17, 1.1.1.35, 1.1.1.211, 1.3.8.7, 1.3.8.8, 1.3.8.9, 2.3.1.16), encoded by ACAA1 or HSD17B10 or ACADVL or HADHA or ACADL or ACADM or ECHS1 or HADHB or HADH or ACAA2 or ACAD9.
- (6Z,9Z)-octadecadienoyl-CoA + 8 CoA + 6 FAD + 8 H2O + 8 NAD+ => 9 acetyl-CoA + 6 FADH2 + 8 H+ + 8 NADH in the mitochondria. MAR03409 (EC 4.2.1.17, 1.1.1.35, 1.1.1.211, 1.3.8.7, 1.3.8.8, 1.3.8.9, 2.3.1.16), encoded by ACAA1 or HSD17B10 or ACADVL or HADHA or ACADL or ACADM or ECHS1 or HADHB or HADH or ACAA2 or ACAD9. Closed in the default model.
- 9-eicosenoyl-CoA + 9 CoA + 8 FAD + 9 H2O + 9 NAD+ => 10 acetyl-CoA + 8 FADH2 + 9 H+ + 9 NADH in the mitochondria. MAR03411 (EC 4.2.1.17, 1.1.1.35, 1.1.1.211, 1.3.8.7, 1.3.8.8, 1.3.8.9, 2.3.1.16), encoded by ACAA1 or HSD17B10 or ACADVL or HADHA or ACADL or ACADM or ECHS1 or HADHB or HADH or ACAA2 or ACAD9.
- (8Z,11Z)-eicosadienoyl-CoA + 9 CoA + 7 FAD + 9 H2O + 9 NAD+ => 10 acetyl-CoA + 7 FADH2 + 9 H+ + 9 NADH in the mitochondria. MAR03413 (EC 4.2.1.17, 1.1.1.35, 1.1.1.211, 1.3.8.7, 1.3.8.8, 1.3.8.9, 2.3.1.16), encoded by ACAA1 or HSD17B10 or ACADVL or HADHA or ACADL or ACADM or ECHS1 or HADHB or HADH or ACAA2 or ACAD9.
- (5Z,8Z,11Z)-eicosatrienoyl-CoA + 9 CoA + 6 FAD + 9 H2O + 9 NAD+ => 10 acetyl-CoA + 6 FADH2 + 9 H+ + 9 NADH in the mitochondria. MAR03414 (EC 4.2.1.17, 1.1.1.35, 1.1.1.211, 1.3.8.7, 1.3.8.8, 1.3.8.9, 2.3.1.16), encoded by ACAA1 or HSD17B10 or ACADVL or HADHA or ACADL or ACADM or ECHS1 or HADHB or HADH or ACAA2 or ACAD9.
- (11Z)-docosenoyl-CoA + 10 CoA + 9 FAD + 10 H2O + 10 NAD+ => 11 acetyl-CoA + 9 FADH2 + 10 H+ + 10 NADH in the mitochondria. MAR03416 (EC 4.2.1.17, 1.1.1.35, 1.1.1.211, 1.3.8.7, 1.3.8.8, 1.3.8.9, 2.3.1.16), encoded by ACAA1 or HSD17B10 or ACADVL or HADHA or ACADL or ACADM or ECHS1 or HADHB or HADH or ACAA2 or ACAD9.
- (7Z,10Z,13Z,16Z)-docosatetraenoyl-CoA + 10 CoA + 6 FAD + 10 H2O + 10 NAD+ => 11 acetyl-CoA + 6 FADH2 + 10 H+ + 10 NADH in the mitochondria. MAR03421 (EC 4.2.1.17, 1.1.1.35, 1.1.1.211, 1.3.8.7, 1.3.8.8, 1.3.8.9, 2.3.1.16), encoded by ACAA1 or HSD17B10 or ACADVL or HADHA or ACADL or ACADM or ECHS1 or HADHB or HADH or ACAA2 or ACAD9. Closed in the default model.
- (4Z,7Z,10Z,13Z,16Z)-docosapentaenoyl-CoA + 10 CoA + 5 FAD + 10 H2O + 10 NAD+ => 11 acetyl-CoA + 5 FADH2 + 10 H+ + 10 NADH in the mitochondria. MAR03422 (EC 4.2.1.17, 1.1.1.35, 1.1.1.211, 1.3.8.7, 1.3.8.8, 1.3.8.9, 2.3.1.16), encoded by ACAA1 or HSD17B10 or ACADVL or HADHA or ACADL or ACADM or ECHS1 or HADHB or HADH or ACAA2 or ACAD9. Closed in the default model.
- (11Z,14Z)-eicosadienoyl-CoA + 9 CoA + 7 FAD + 9 H2O + 9 NAD+ => 10 acetyl-CoA + 7 FADH2 + 9 H+ + 9 NADH in the mitochondria. MAR03423 (EC 4.2.1.17, 1.1.1.35, 1.1.1.211, 1.3.8.7, 1.3.8.8, 1.3.8.9, 2.3.1.16), encoded by ACAA1 or HSD17B10 or ACADVL or HADHA or ACADL or ACADM or ECHS1 or HADHB or HADH or ACAA2 or ACAD9.
- (13Z,16Z)-docosadienoyl-CoA + 10 CoA + 8 FAD + 10 H2O + 10 NAD+ => 11 acetyl-CoA + 8 FADH2 + 10 H+ + 10 NADH in the mitochondria. MAR03424 (EC 4.2.1.17, 1.1.1.35, 1.1.1.211, 1.3.8.7, 1.3.8.8, 1.3.8.9, 2.3.1.16), encoded by ACAA1 or HSD17B10 or ACADVL or HADHA or ACADL or ACADM or ECHS1 or HADHB or HADH or ACAA2 or ACAD9.
- 10,13,16-docosatrienoyl-CoA + 10 CoA + 7 FAD + 10 H2O + 10 NAD+ => 11 acetyl-CoA + 7 FADH2 + 10 H+ + 10 NADH in the mitochondria. MAR03425 (EC 4.2.1.17, 1.1.1.35, 1.1.1.211, 1.3.8.7, 1.3.8.8, 1.3.8.9, 2.3.1.16), encoded by ACAA1 or HSD17B10 or ACADVL or HADHA or ACADL or ACADM or ECHS1 or HADHB or HADH or ACAA2 or ACAD9.
- 8 CoA + 5 FAD + 8 H2O + linolenoyl-CoA + 8 NAD+ => 9 acetyl-CoA + 5 FADH2 + 8 H+ + 8 NADH in the mitochondria. MAR03426 (EC 4.2.1.17, 1.1.1.35, 1.1.1.211, 1.3.8.7, 1.3.8.8, 1.3.8.9, 2.3.1.16), encoded by ACAA1 or HSD17B10 or ACADVL or HADHA or ACADL or ACADM or ECHS1 or HADHB or HADH or ACAA2 or ACAD9. Closed in the default model.
- (6Z,9Z,12Z,15Z)-octadecatetraenoyl-CoA + 8 CoA + 4 FAD + 8 H2O + 8 NAD+ => 9 acetyl-CoA + 4 FADH2 + 8 H+ + 8 NADH in the mitochondria. MAR09719 (EC 4.2.1.17, 1.1.1.35, 1.1.1.211, 1.3.8.7, 1.3.8.8, 1.3.8.9, 2.3.1.16), encoded by ACAA1 or HSD17B10 or ACADVL or HADHA or ACADL or ACADM or ECHS1 or HADHB or HADH or ACAA2 or ACAD9. Closed in the default model.
- (8Z,11Z,14Z,17Z)-eicosatetraenoyl-CoA + 9 CoA + 5 FAD + 9 H2O + 9 NAD+ => 10 acetyl-CoA + 5 FADH2 + 9 H+ + 9 NADH in the mitochondria. MAR03427 (EC 4.2.1.17, 1.1.1.35, 1.1.1.211, 1.3.8.7, 1.3.8.8, 1.3.8.9, 2.3.1.16), encoded by ACAA1 or HSD17B10 or ACADVL or HADHA or ACADL or ACADM or ECHS1 or HADHB or HADH or ACAA2 or ACAD9. Closed in the default model.
- (5Z,8Z,11Z,14Z,17Z)-eicosapentaenoyl-CoA + 9 CoA + 4 FAD + 9 H2O + 9 NAD+ => 10 acetyl-CoA + 4 FADH2 + 9 H+ + 9 NADH in the mitochondria. MAR03428 (EC 4.2.1.17, 1.1.1.35, 1.1.1.211, 1.3.8.7, 1.3.8.8, 1.3.8.9, 2.3.1.16), encoded by ACAA1 or HSD17B10 or ACADVL or HADHA or ACADL or ACADM or ECHS1 or HADHB or HADH or ACAA2 or ACAD9. Closed in the default model.
- (7Z,10Z,13Z,16Z,19Z)-docosapentaenoyl-CoA + 10 CoA + 5 FAD + 10 H2O + 10 NAD+ => 11 acetyl-CoA + 5 FADH2 + 10 H+ + 10 NADH in the mitochondria. MAR03429 (EC 4.2.1.17, 1.1.1.35, 1.1.1.211, 1.3.8.7, 1.3.8.8, 1.3.8.9, 2.3.1.16), encoded by ACAA1 or HSD17B10 or ACADVL or HADHA or ACADL or ACADM or ECHS1 or HADHB or HADH or ACAA2 or ACAD9.
- (4Z,7Z,10Z,13Z,16Z,19Z)-docosahexaenoyl-CoA + 10 CoA + 4 FAD + 10 H2O + 10 NAD+ => 11 acetyl-CoA + 4 FADH2 + 10 H+ + 10 NADH in the mitochondria. MAR03430 (EC 4.2.1.17, 1.1.1.35, 1.1.1.211, 1.3.8.7, 1.3.8.8, 1.3.8.9, 2.3.1.16), encoded by ACAA1 or HSD17B10 or ACADVL or HADHA or ACADL or ACADM or ECHS1 or HADHB or HADH or ACAA2 or ACAD9. Closed in the default model.
- (11Z,14Z,17Z)-eicosatrienoyl-CoA + 9 CoA + 6 FAD + 9 H2O + 9 NAD+ => 10 acetyl-CoA + 6 FADH2 + 9 H+ + 9 NADH in the mitochondria. MAR03431 (EC 4.2.1.17, 1.1.1.35, 1.1.1.211, 1.3.8.7, 1.3.8.8, 1.3.8.9, 2.3.1.16), encoded by ACAA1 or HSD17B10 or ACADVL or HADHA or ACADL or ACADM or ECHS1 or HADHB or HADH or ACAA2 or ACAD9.
- 13,16,19-docosatrienoyl-CoA + 10 CoA + 7 FAD + 10 H2O + 10 NAD+ => 11 acetyl-CoA + 7 FADH2 + 10 H+ + 10 NADH in the mitochondria. MAR03432 (EC 4.2.1.17, 1.1.1.35, 1.1.1.211, 1.3.8.7, 1.3.8.8, 1.3.8.9, 2.3.1.16), encoded by ACAA1 or HSD17B10 or ACADVL or HADHA or ACADL or ACADM or ECHS1 or HADHB or HADH or ACAA2 or ACAD9.
- 10,13,16,19-docosatetraenoyl-CoA + 10 CoA + 6 FAD + 10 H2O + 10 NAD+ => 11 acetyl-CoA + 6 FADH2 + 10 H+ + 10 NADH in the mitochondria. MAR03433 (EC 4.2.1.17, 1.1.1.35, 1.1.1.211, 1.3.8.7, 1.3.8.8, 1.3.8.9, 2.3.1.16), encoded by ACAA1 or HSD17B10 or ACADVL or HADHA or ACADL or ACADM or ECHS1 or HADHB or HADH or ACAA2 or ACAD9.

Subsystem: Beta oxidation of even-chain fatty acids (mitochondrial)